Pathway: Integrated stress response (ISR) signaling pathway - Delftia sp. HK171
KEGG pathway dhk04156
Organism: Delftia sp. HK171 (Prokaryotes > Bacteria > Betaproteobacteria > Delftia)
Projected from a reference pathway through KEGG orthologs, so not all of it need apply to this organism.
Class: Cellular Processes > Cell growth and death

[Genes]
  BO996_06000: molecular chaperone HtpG [K04079]
  BO996_01405: tRNA-Met [K14230]
  BO996_05325: tRNA-Met [K14230]
  BO996_07685: tRNA-Met [K14230]
  BO996_25205: tRNA-Met [K14230]
  BO996_24155: molecular chaperone DnaK [K04043]
  BO996_26470: chaperonin GroL [K04077; EC 5.6.1.7]
  BO996_17970: gamma-glutamylcyclotransferase [K07232; EC 4.3.2.7]
